359787.11 (emmamglass/PATHGENN): D-Glutamine and D-glutamate metabolism
Organism: Staphylococcus aureus subsp. aureus JH1
3 reactions and 4 genes.
The model file names no subsystems; reactions are grouped by the subsystem or pathway that their identifiers have in BiGG, VMH, KEGG or MetaCyc, so a group may be only a fragment of its pathway.
Gene identifiers with a prefix, such as metz:METMT2_0819, appear to be sequence matches in KEGG and can belong to other species.

1. UDP-N-acetylmuramate:L-alanine ligase (ADP-forming), EC 6.3.2.8
   UDP-MurNAc + ATP + L-Alanine → UDP-N-acetylmuramoyl-L-alanine + ADP + Phosphate + H+  (cytosol)
   Genes: metz:METMT2_0819 or sau:SA1561

2. UDP-N-acetylmuramoyl-L-alanine:D-glutamate ligase(ADP-forming), EC 6.3.2.9
   D-Glutamate + UDP-N-acetylmuramoyl-L-alanine + ATP → UDP-N-acetylmuramoyl-L-alanyl-D-glutamate + ADP + Phosphate + H+  (cytosol)
   Genes: sau:SA1026

3. Glutamate Racemase, EC 5.1.1.3
   L-Glutamate ⇌ D-Glutamate  (cytosol)
   Genes: sau:SA0997

Genes: metz:METMT2_0819, sau:SA1561, sau:SA1026, sau:SA0997